One subsystem of SRR9275499.asm1 (Gibbons-Lab/2021_microbiome_course_data), a genome-scale metabolic model of an organism or community that the file does not name: 31 reactions and 20 genes.
The model file names no subsystems; reactions are grouped by the subsystem or pathway that their identifiers have in BiGG, VMH, KEGG or MetaCyc, so a group may be only a fragment of its pathway.

1. Aminobutyraldehyde dehydrogenase, EC 1.2.1.-, 1.2.1.19, 1.2.1.3
   4-Aminobutanal + H2O + NAD+ → 4-Aminobutanoate + 2 H+ + NADH  (cytosol)
   Genes: k141_97_149

2. 4-aminobutyrate transaminase, EC 2.6.1.19
   4-Aminobutanoate + 2-Oxoglutarate → L-Glutamate + Succinic semialdehyde  (cytosol)
   Genes: k141_77_7 or k141_97_87

3. N-acetylglutamate synthase, EC 2.3.1.1
   Acetyl-CoA + L-Glutamate → N-Acetyl-L-glutamate + CoA + H+  (cytosol)
   Genes: k141_97_89

4. Acetylglutamate kinase, EC 2.7.2.8
   N-Acetyl-L-glutamate + ATP → N-Acetyl-L-glutamyl 5-phosphate + ADP  (cytosol)
   Genes: k141_97_88

5. N-acetyl-g-glutamyl-phosphate reductase, EC 1.2.1.38
   N-Acetyl-L-glutamate 5-semialdehyde + NADP+ + Phosphate ⇌ N-Acetyl-L-glutamyl 5-phosphate + H+ + NADPH  (cytosol)
   Genes: k141_97_90

6. Acetylornithine transaminase, EC 2.6.1.11
   N2-Acetyl-L-ornithine + 2-Oxoglutarate ⇌ N-Acetyl-L-glutamate 5-semialdehyde + L-Glutamate  (cytosol)
   Genes: k141_97_87

7. Glutamate 5-kinase, EC 2.7.2.11
   ATP + L-Glutamate → ADP + L-Glutamate 5-phosphate  (cytosol)
   Genes: k141_35_6 or k141_97_58

8. Glutamate-5-semialdehyde dehydrogenase, EC 1.2.1.41
   L-Glutamate 5-phosphate + H+ + NADPH → L-Glutamate 5-semialdehyde + NADP+ + Phosphate  (cytosol)
   Genes: k141_97_58

9. L-glutamate 5-semialdehyde dehydratase (spontaneous)
   L-Glutamate 5-semialdehyde → 1-Pyrroline-5-carboxylate + H2O + H+  (cytosol)
   Genes: none (spontaneous)

10. Pyrroline-5-carboxylate reductase, EC 1.5.1.2
   1-Pyrroline-5-carboxylate + 2 H+ + NADPH → NADP+ + L-Proline  (cytosol)
   Genes: k141_54_33

11. Pyrroline-5-carboxylate reductase(nadh), EC 1.5.1.2, 1.5.99.8
   1-Pyrroline-5-carboxylate + 2 H+ + NADH → NAD+ + L-Proline  (cytosol)
   Genes: k141_54_33

12. Ornithine transaminase, EC 2.6.1.13
   2-Oxoglutarate + Ornithine ⇌ L-Glutamate 5-semialdehyde + L-Glutamate  (cytosol)
   Genes: k141_97_87

13. Glutamate 5 semialdehyde dehydrogenase, EC 1.2.1.41
   L-Glutamate 5-phosphate + H+ + NADH → L-Glutamate 5-semialdehyde + NAD+ + Phosphate  (cytosol)
   Genes: k141_97_58

14. Succinate-semialdehyde dehydrogenase (NAD), EC 1.2.1.16, 1.2.1.24
   H2O + NAD+ + Succinic semialdehyde → 2 H+ + NADH + Succinate  (cytosol)
   Genes: k141_87_47 or k141_97_149

15. Succinate-semialdehyde dehydrogenase (NADP), EC 1.2.1.16, 1.2.1.79
   H2O + NADP+ + Succinic semialdehyde → 2 H+ + NADPH + Succinate  (cytosol)
   Genes: k141_87_47 or k141_97_149

16. Acetylornithine deacetylase, EC 3.5.1.14, 3.5.1.16
   N2-Acetyl-L-ornithine + H2O → Acetate + Ornithine  (cytosol)
   Genes: k141_97_89

17. Ornithine carbamoyltransferase, EC 2.1.3.3
   Carbamoyl phosphate + Ornithine ⇌ L-Citrulline + H+ + Phosphate  (cytosol)
   Genes: k141_97_86

18. Argininosuccinate synthase, EC 6.3.4.5
   L-Aspartate + ATP + L-Citrulline → AMP + N(omega)-(L-Arginino)succinate + H+ + Diphosphate  (cytosol)
   Genes: k141_97_83 or k141_97_84

19. Argininosuccinate lyase, EC 4.3.2.1
   N(omega)-(L-Arginino)succinate ⇌ L-Arginine + Fumarate  (cytosol)
   Genes: k141_97_83 or k141_97_84 or k141_98_143

20. L Arginine pyruvate transaminase, EC 2.6.1.84
   L-Arginine + Pyruvate ⇌ 2-Oxoarginine + L-Alanine  (cytosol)
   Genes: k141_85_21

21. Adenosylmethionine decarboxylase, EC 4.1.1.50
   S-Adenosyl-L-methionine + H+ → S-Adenosylmethioninamine + CO2  (cytosol)

22. Spermidine synthase, EC 2.5.1.16
   S-Adenosylmethioninamine + Putrescine → 5-Methylthioadenosine + H+ + Spermidine  (cytosol)

23. Methylthioadenosine nucleosidase, EC 3.2.2.16, 3.2.2.9
   5-Methylthioadenosine + H2O → 5-Methylthio-D-ribose + Adenine  (cytosol)
   Genes: k141_41_35

24. 5-methylthioribose kinase, EC 2.7.1.100
   5-Methylthio-D-ribose + ATP → 5-Methylthio-5-deoxy-D-ribose 1-phosphate + ADP + H+  (cytosol)

25. 5-methylthioribose-1-phosphate isomerase, EC 5.3.1.23
   5-Methylthio-5-deoxy-D-ribose 1-phosphate ⇌ 5-Methylthio-5-deoxy-D-ribulose 1-phosphate  (cytosol)

26. 5-Methylthio-5-deoxy-D-ribulose 1-phosphate dehydratase, EC 4.2.1.109
   5-Methylthio-5-deoxy-D-ribulose 1-phosphate → 2,3-diketo-5-methylthio-1-phosphopentane + H2O  (cytosol)

27. Carbamoyl-phosphate synthase (glutamine-hydrolysing), EC 6.3.5.5
   2 ATP + L-Glutamine + H2O + Bicarbonate → 2 ADP + Carbamoyl phosphate + L-Glutamate + 2 H+ + Phosphate  (cytosol)
   Genes: k141_67_5 or k141_98_62 or k141_98_63 or (k141_98_62 and k141_98_63)

28. L erythro 4 Hydroxyglutamate2 oxoglutarate aminotransferase, EC 2.6.1.23
   2-Oxoglutarate + L erythro 4 Hydroxyglutamate → 4 Hydroxy 2 oxoglutarate + L-Glutamate  (cytosol)
   Genes: k141_35_5

29. L hydroxyproline reductase  NADP, EC 1.5.1.12, 1.5.1.2
   L 1 Pyrroline 3 hydroxy 5 carboxylate + 2 H+ + NADPH ⇌ Trans 4 Hydroxy L proline + NADP+  (cytosol)
   Genes: k141_54_33

30. Trans-4-Hydroxy-L-proline:NAD+ 5-oxidoreductase Arginine and proline metabolism EC:1.5.1.2, EC 1.5.1.12
   Trans 4 Hydroxy L proline + NAD+ ⇌ L 1 Pyrroline 3 hydroxy 5 carboxylate + 2 H+ + NADH  (cytosol)
   Genes: k141_54_33

31. L-1-pyrroline-3-hydroxy-5-carboxylate dehydrogenase, EC 1.2.1.88, 1.5.1.12
   L 1 Pyrroline 3 hydroxy 5 carboxylate + 2 H2O + NAD+ → L erythro 4 Hydroxyglutamate + H+ + NADH  (cytosol)

Subsystem: Arginine and proline metabolism